A KEGG organism pathway
Organism: Burkholderia glumae LMG 2196 = ATCC 33617 (Prokaryotes > Bacteria > Betaproteobacteria > Burkholderia)
Derived from the reference map by orthology, which does not show that the pathway is active here.
Only part of this genome's gene assignments is listed here.

[Reaction sequence 1 (genes listed for only part of it)]
1) D-Glucose 1-phosphate => ADP-glucose. Reaction R00948.
2) ADP-glucose => Amylose. ADP-glucose + Amylose <=> ADP + Amylose (R02421, EC 2.4.1.21). Catalysed by starch synthase: glgA (KS03_2553).
3) Amylose <=> Starch (R02110, EC 2.4.1.18). Catalysed by 1,4-alpha-glucan branching enzyme: glgB (KS03_4381).
4) Starch => Maltodextrin. Starch + n H2O <=> (n+1) Maltodextrin (R11261, EC 3.2.1.68). Catalysed by isoamylase: glgX (KS03_4380), glgX (KS03_5201).
5) Maltodextrin <=> 1-alpha-D-[(1->4)-alpha-D-Glucosyl](n-1)-alpha-D-glucopyranoside (R01824, EC 5.4.99.15). Catalysed by (1->4)-alpha-D-glucan 1-alpha-D-glucosylmutase: treY (KS03_4377).
6) 1-alpha-D-[(1->4)-alpha-D-Glucosyl](n-1)-alpha-D-glucopyranoside => alpha,alpha-Trehalose. 1-alpha-D-[(1->4)-alpha-D-Glucosyl](n-1)-alpha-D-glucopyranoside + H2O <=> alpha,alpha-Trehalose + Maltodextrin (R11256, EC 3.2.1.141). Catalysed by maltooligosyltrehalose trehalohydrolase: treZ (KS03_4379).

[Further reactions]
  D-Glucose 1-phosphate => UDP-glucose. UTP + D-Glucose 1-phosphate <=> Diphosphate + UDP-glucose (R00289, EC 2.7.7.9). Catalysed by UTP--glucose-1-phosphate uridylyltransferase: galU (KS03_3025), galU (KS03_5057).
  Starch => D-Glucose 1-phosphate. Starch + Orthophosphate <=> Amylose + D-Glucose 1-phosphate (R02111, EC 2.4.1.1). Catalysed by 4-alpha-glucanotransferase: malQ (KS03_4378).
  D-Glucose 1-phosphate <=> D-Glucose 6-phosphate (R08639, EC 5.4.2.2). Catalysed by phosphomannomutase / phosphoglucomutase: KS03_1679.
  D-Glucose => D-Glucose 6-phosphate. ATP + D-Glucose <=> ADP + D-Glucose 6-phosphate (R00299, EC 2.7.1.2). Catalysed by glucokinase: glk (KS03_1732).
  alpha,alpha-Trehalose => D-Glucose. alpha,alpha-Trehalose + H2O <=> 2 D-Glucose (R00010, EC 3.2.1.28). Catalysed by alpha,alpha-trehalase: KS03_4134.
  D-Glucose 6-phosphate <=> D-Fructose 6-phosphate (R00771, EC 5.3.1.9). Catalysed by glucose-6-phosphate isomerase: KS03_2325.
  UDP-glucose + D-Glucose 6-phosphate => alpha,alpha'-Trehalose 6-phosphate. UDP-glucose + alpha-D-Glucose 6-phosphate <=> UDP + alpha,alpha'-Trehalose 6-phosphate (R02737, EC 2.4.1.15). Catalysed by trehalose 6-phosphate synthase: otsA (KS03_1922), otsA (KS03_217), otsA (KS03_4089), otsA (KS03_4194).
  alpha,alpha'-Trehalose 6-phosphate => alpha,alpha-Trehalose. alpha,alpha'-Trehalose 6-phosphate + H2O <=> alpha,alpha-Trehalose + Orthophosphate (R02778, EC 3.1.3.12). Catalysed by trehalose 6-phosphate phosphatase: otsB (KS03_1921).
  alpha-Maltose 1-phosphate => Amylose. alpha-Maltose 1-phosphate + Amylose(n) <=> Orthophosphate + Amylose(n+2) (R09994, EC 2.4.99.16). Catalysed by starch synthase (maltosyl-transferring): KS03_4383.
  Cellobiose => D-Glucose. Cellobiose + H2O <=> 2 D-Glucose (R00306, EC 3.2.1.21). Catalysed by beta-glucosidase: KS03_4006.
  Cellodextrin => Cellobiose + D-Glucose. Cellodextrin + (n-2) H2O <=> (n-2) D-Glucose + Cellobiose (R02887, EC 3.2.1.21). Catalysed by beta-glucosidase: KS03_4006.
  Starch <=> Dextrin + Maltose (R02112, EC 3.2.1.1). Catalysed by maltose alpha-D-glucosyltransferase / alpha-amylase: treS (KS03_4382).
  Maltose => D-Glucose. Maltose + H2O <=> 2 D-Glucose (R00028, EC 3.2.1.20). Catalysed by alpha-glucosidase: KS03_5489.
  Maltose <=> alpha,alpha-Trehalose (R01557, EC 5.4.99.16). Catalysed by maltose alpha-D-glucosyltransferase / alpha-amylase: treS.
  Maltose => D-Glucose + Amylose. Amylose + n D-Glucose <=> n Maltose (R05196, EC 2.4.1.25). Catalysed by 4-alpha-glucanotransferase: malQ.
  Maltodextrin => Maltose. Maltodextrin + H2O <=> Maltose (R11262, EC 3.2.1.1). Catalysed by maltose alpha-D-glucosyltransferase / alpha-amylase: treS.
  Sucrose => D-Glucose + D-Fructose. Sucrose + H2O <=> D-Fructose + D-Glucose (R00801, EC 3.2.1.20). Catalysed by alpha-glucosidase: KS03_5489.
  D-Fructose => D-Fructose 6-phosphate. ATP + D-Fructose <=> ADP + D-Fructose 6-phosphate (R00760, EC 2.7.1.4). Catalysed by fructokinase: KS03_402.
  UDP-glucose => Cellulose. UDP-glucose + Cellulose <=> UDP + Cellulose (R02889, EC 2.4.1.12). Catalysed by cellulose synthase (UDP-forming): bcsA (KS03_3797).
  beta-D-Glucoside => D-Glucose. beta-D-Glucoside + H2O <=> D-Glucose + ROH (R03527, EC 3.2.1.21). Catalysed by beta-glucosidase: KS03_4006.

This pathway is Starch and sucrose metabolism - Burkholderia glumae LMG 2196 = ATCC 33617.
KEGG pathway bgu00500
Class: Metabolism > Carbohydrate metabolism
